model_Tgondii_diamond (BioSystemsUM/merlinv4_paper): Caffeine metabolism
Organism: Toxoplasma gondii ME49
3 reactions and 1 gene.

1. Caffeine + NADPH + Oxygen + H+ <=> 1,7-Dimethylxanthine + NADP+ + Formaldehyde + H2O, EC 1.14.13.179, 1.14.14.1
   Oxygen + H+ + Caffeine + NADPH <-> H2O + Formaldehyde + NADP+ + 1,7-Dimethylxanthine  (inside)
   Genes: TGME49_315770
   KEGG R07939

2. 1,7-Dimethylxanthine <=> 1,7-Dimethyluric acid, EC 1.14.14.1
   1,7-Dimethylxanthine <-> 1,7-Dimethyluric acid  (inside)
   Genes: TGME49_315770
   KEGG R07945

3. 1,7-Dimethylxanthine <=> 1-Methylxanthine, EC 1.14.14.1
   1,7-Dimethylxanthine <-> 1-Methylxanthine  (inside)
   Genes: TGME49_315770
   KEGG R07943